AGORA2 Porphyromonadaceae nov ERR2221365: Biotin metabolism
Organism: Porphyromonadaceae nov ERR2221365
4 reactions and 5 genes.
Reactions are grouped by the subsystem they have in other AGORA2 strains.

1. 8-amino-7-oxononanoate synthase (AOXSr), EC 2.3.1.47
   L-alanine + H+ + Pimeloyl-CoA ⇌ 8-Amino-7-oxononanoate + CO2 + CoA  (cytoplasm)
   Genes: ERR2221365.contigs.RAST.CDS.1585 or ERR2221365.contigs.RAST.CDS.1407

2. adenosylmethionine-8-amino-7-oxononanoate transaminase (AMAOTr), EC 2.6.1.62
   8-Amino-7-oxononanoate + S-Adenosyl-L-methionine ⇌ S-Adenosyl-4-methylthio-2-oxobutanoate + 7,8-Diaminononanoate  (cytoplasm)
   Genes: ERR2221365.contigs.RAST.CDS.1584

3. dethiobiotin synthase (DBTS), EC 6.3.3.3
   ATP + CO2 + 7,8-Diaminononanoate → ADP + Dethiobiotin + 3 H+ + phosphate  (cytoplasm)
   Genes: ERR2221365.contigs.RAST.CDS.1587

4. Biotin synthase (BTS4), EC 2.8.1.6
   S-Adenosyl-L-methionine + Dethiobiotin + Sulfur → Biotin + 5-Deoxyadenosine + H+ + L-methionine  (cytoplasm)
   Genes: ERR2221365.contigs.RAST.CDS.1315

Genes: ERR2221365.contigs.RAST.CDS.1584, ERR2221365.contigs.RAST.CDS.1585, ERR2221365.contigs.RAST.CDS.1407, ERR2221365.contigs.RAST.CDS.1315, ERR2221365.contigs.RAST.CDS.1587